One subsystem of Path2Models BMID000000141269, a genome-scale metabolic model of Polymorphum gilvum (strain LMG 25793 / CGMCC 1.9160 / SL003B-26A1): 2 reactions and 10 genes.
The model assigns no subsystems; reactions are grouped by the KEGG pathway of their KEGG reaction, so a group may be only a fragment of its pathway. Arrows are two-way because the pipeline did not curate directions.

1. R05506, EC 2.3.1.-, 2.3.1.16
   CoA + 3-oxo-3-phenylpropionyl-CoA <=> acetyl-CoA(4-) + benzoyl-CoA  (intracellular)
   Genes: SL003B_2720 or SL003B_1877 or MetaCyc_GJ0L_2554_MONOMER or MetaCyc_GJ0L_3288_MONOMER
   KEGG R05506

2. R05440, EC 1.14.12.-
   H(+) + NADH(2-) + ethylbenzene + dioxygen <=> cis-1,2-dihydro-3-ethylcatechol + NAD(+)  (intracellular)
   Genes: SL003B_0452 or SL003B_2136 or SL003B_3178 or SL003B_4079 or SL003B_4097 or SL003B_4108
   KEGG R05440

Subsystem: Ethylbenzene degradation